Lachnobacterium_bovis_C6A12_[LacbovC6A12_FD]-draft (thh32/MiMiC2): glucosinolate biosynthesis from tetrahomomethionine
Organism: Lachnobacterium bovis C6A12
7 reactions and 3 genes.

- H2O + L-Cysteine → H+ + Pyruvate + NH3 + H2S in the cytosol. L-Cysteine hydrogen-sulfide-lyase (deaminating; pyruvate-forming) (EC 4.4.1.1, 4.2.1.15), encoded by scaffold00004_4222_5481 or scaffold00005_140990_142069 or scaffold00005_142171_143316. KEGG R00782; MetaNetX MNXR96994.
- H2O + L-Cystine ⇌ Pyruvate + NH3 + Thiocysteine in the cytosol. L-Cystine L-Cysteine-lyase (deaminating) (EC 4.4.1.1, 4.2.1.15), encoded by scaffold00004_4222_5481 or scaffold00005_140990_142069 or scaffold00005_142171_143316. KEGG R02408; MetaNetX MNXR96943.
- H2O + Cystathionine → Pyruvate + NH3 + Homocysteine in the cytosol. Cystathionine L-homocysteine-lyase (deaminating) (EC 4.4.1.13, 4.4.1.6, 4.4.1.8), encoded by scaffold00005_142171_143316.
- H2O + Selenocystathionine → Pyruvate + NH3 + Selenohomocysteine in the cytosol. Selenocystathionine L-homocysteine-lyase (deaminating) (EC 4.4.1.13, 4.4.1.6, 4.4.1.8), encoded by scaffold00005_142171_143316. KEGG R04941; MetaNetX MNXR104316.
- H2O + H+ + S-Alkyl-L-cysteine → Pyruvate + NH3 + Alkyl thiol in the cytosol. S-Alkyl-L-cysteine alkylthiol-lyase (deaminating) (EC 4.4.1.13, 4.4.1.6, 4.4.1.8), encoded by scaffold00005_142171_143316. KEGG R02953; MetaNetX MNXR107849.
- H2O + H+ + S-Aryl-L-cysteine → Pyruvate + NH3 + RSH in the cytosol. RS-CH2-CH(NH3+)COO- thiol-lyase (deaminating) (EC 4.4.1.13, 4.4.1.6, 4.4.1.8), encoded by scaffold00005_142171_143316. KEGG R03528; MetaNetX MNXR108231.
- H2O + (2R)-2-azaniumyl-4-{[(2R)-2-azaniumyl-2-carboxylatoethyl]sulfanyl}butanoate → Pyruvate + NH3 + Homocysteine in the cytosol. L-cystathionine L-homocysteine-lyase (deaminating; pyruvate-forming) (EC 4.4.1.13, 4.4.1.6, 4.4.1.8), encoded by scaffold00005_142171_143316.

Genes: scaffold00004_4222_5481, scaffold00005_140990_142069, scaffold00005_142171_143316